One subsystem of Stanieria-Cyanosphaera (paromita98/RECONSTRUCTION-OF-GENOME-SCALE-METABOLIC-MODEL), a genome-scale metabolic model of Stanieria cyanosphaera: 3 reactions.

1. Sulfur:oxygen oxidoreductase, EC 1.13.11.18
   H2O + O2 + S => H+ + Sulfite  (cytosol)

2. S-sulfanylglutathione:oxygen oxidoreductase, EC 1.13.11.18
   H2O + O2 + S-Sulfanylglutathione => 2 H+ + GSH + Sulfite  (cytosol)

3. R08677, EC 1.13.11.18
   H+ + GSH + S <=> S-Sulfanylglutathione  (cytosol)

Subsystem: sulfur oxidation I (aerobic)